One subsystem of Path2Models BMID000000142741, a genome-scale metabolic model of Neisseria meningitidis serogroup B (strain M04-240196): 8 reactions and 12 genes.
The model assigns no subsystems; reactions are grouped by the KEGG pathway of their KEGG reaction, so a group may be only a fragment of its pathway. Arrows are two-way because the pipeline did not curate directions.

1. Acetyl-CoA:carbon-dioxide ligase (ADP-forming), EC 6.4.1.2
   H(+) + malonyl-CoA(5-) + ADP + phosphate <=> acetyl-CoA(4-) + ATP + bicarbonate  (intracellular)
   Genes: NMBM04240196_1023 or NMBM04240196_1488 or NMBM04240196_1799 or NMBM04240196_1800

2. ATP:propanoate phosphotransferase, EC 2.7.2.1, 2.7.2.15
   ATP + propionate <=> propanoyl phosphate + ADP  (intracellular)
   Genes: NMBM04240196_0442 or NMBM04240196_0702

3. propanoyl-CoA:phosphate propanoyltransferase, EC 2.3.1.8, 2.3.1.n10
   CoA + propanoyl phosphate <=> propionyl-CoA(4-) + phosphate  (intracellular)
   Genes: NMBM04240196_1535

4. propanoyl-CoA:oxaloacetate C-propanoyltransferase (thioester-hydrolysing, 1-carboxyethyl-forming), EC 2.3.3.5, 4.1.3.31
   H2O + oxaloacetate + propionyl-CoA(4-) <=> H(+) + (2R,3S)-2-methylcitrate + CoA  (intracellular)
   Genes: NMBM04240196_0438

5. Succinate:CoA ligase (ADP-forming), EC 6.2.1.4, 6.2.1.5
   ADP + phosphate + succinyl-CoA(5-) <=> CoA + succinate(2-) + ATP  (intracellular)
   Genes: NMBM04240196_1202 or NMBM04240196_1203

6. (2S,3R)-3-hydroxybutane-1,2,3-tricarboxylate pyruvate-lyase (succinate-forming), EC 4.1.3.30
   pyruvate + succinate(2-) <=> (2S,3R)-3-hydroxybutane-1,2,3-tricarboxylate  (intracellular)
   Genes: NMBM04240196_0437

7. (2S,3R)-3-Hydroxybutane-1,2,3-tricarboxylate hydro-lyase, EC 4.2.1.99
   (2S,3R)-3-hydroxybutane-1,2,3-tricarboxylate <=> (Z)-but-2-ene-1,2,3-tricarboxylate + H2O  (intracellular)
   Genes: NMBM04240196_0657

8. Succinate:CoA ligase (GDP-forming), EC 6.2.1.4
   H(+) + CoA + succinate(2-) + GTP <=> GDP(2-) + phosphate + succinyl-CoA(5-)  (intracellular)
   Genes: NMBM04240196_1202 or NMBM04240196_1203

Subsystem: Propanoate metabolism